One subsystem of KBase model GCF_001011035.1, a genome-scale metabolic model of Streptomyces sp. CNQ-509: 3 reactions and 17 genes.
The model file names no subsystems; reactions are grouped by the subsystem or pathway that their identifiers have in BiGG, VMH, KEGG or MetaCyc, so a group may be only a fragment of its pathway.

1. ATP:glycerol 3-phosphotransferase, EC 2.7.1.30
   ATP + Glycerol <=> ADP + H+ + Glycerol-3-phosphate  (cytosol)
   Genes: AA958_RS01635 and AA958_RS04075 and AA958_RS31370 and AA958_RS00470 and AA958_RS31380
   KEGG R00847

2. Glycerol:NAD+ oxidoreductase, EC 1.1.1.-, 1.1.1.1, 1.1.1.21
   NAD + Glycerol <=> NADH + H+ + D-Glyceraldehyde  (cytosol)
   Genes: AA958_RS29785 and AA958_RS04590 and AA958_RS32015 and AA958_RS15600 and AA958_RS15475
   KEGG R01036

3. D-Glyceraldehyde:NAD+ oxidoreductase, EC 1.2.1.3
   H2O + NAD + D-Glyceraldehyde => NADH + 2 H+ + Glycerate  (cytosol)
   Genes: AA958_RS29205 and AA958_RS22140 and AA958_RS04595 and AA958_RS13815 and AA958_RS22135 and AA958_RS21570 and AA958_RS00280
   KEGG R01752

Genes: AA958_RS01635, AA958_RS04075, AA958_RS31370, AA958_RS00470, AA958_RS31380, AA958_RS29785, AA958_RS04590, AA958_RS32015, AA958_RS15600, AA958_RS15475, AA958_RS29205, AA958_RS22140, AA958_RS04595, AA958_RS13815, AA958_RS22135, AA958_RS21570, AA958_RS00280

Subsystem: Glycerolipid metabolism